Retinol metabolism in Phocaeicola vulgatus
Subsystem of 821.4651 (emmamglass/PATHGENN), a genome-scale metabolic model of Phocaeicola vulgatus. It holds 3 reactions and 3 genes.
The model file names no subsystems; reactions are grouped by the subsystem or pathway that their identifiers have in BiGG, VMH, KEGG or MetaCyc, so a group may be only a fragment of its pathway.
The model names genes by KEGG entries, such as bvu:BVU_0760. These are probably homologs, not this organism's own genes.

1. Retinol Dehydrogenase (rxn32074_c), EC 1.1.1.1, 1.1.1.105
   Retinol + NAD <=> Retinal + NADH + H+  (cytosol)
   Genes: bvu:BVU_0760 or bfr:BF1290

2. Retinol: Nadp+ Oxidoreductase (rxn33016_c), EC 1.1.1.-, 1.1.1.300
   NADP + Retinol <=> NADPH + H+ + Retinal  (cytosol)
   Genes: bvu:BVU_1966

3. rxn11894 (rxn11894_c), EC 1.1.1.-
   9-cis-Retinol + NADP <=> 9-cis-Retinal + NADPH + H+  (cytosol)
   Genes: bvu:BVU_1966

Genes: bvu:BVU_0760, bfr:BF1290, bvu:BVU_1966